Shewanella_baltica_S15_bc12__testmultiplegenomes_RAST_fbamodel_SEED_model (TheMEMOLab/SalmonMicrobialGenomeAtlas_SMGA): Nitrogen metabolism
Organism: Shewanella baltica
5 reactions and 4 genes.
The model file names no subsystems; reactions are grouped by the subsystem or pathway that their identifiers have in BiGG, VMH, KEGG or MetaCyc, so a group may be only a fragment of its pathway.

- NADH + H+ + 2 NO → H2O + NAD + Nitrous oxide in the cytosol_0. nitrous oxide NAD plus oxidoreductase (EC 1.7.1.14), encoded by Shewanella_baltica_S15_bc12__testmultiplegenomes.RAST.CDS.921.
- H+ + H2CO3 ⇌ H2O + CO2 in the cytosol_0. carbonate hydro lyase carbon dioxide forming (EC 4.2.1.1), encoded by Shewanella_baltica_S15_bc12__testmultiplegenomes.RAST.CDS.2459.
- 2 H2O + NH3 + 6 Cytochrome c3+ ⇌ 8 H+ + Nitrite + 6 Cytochrome c2+ in the cytosol_0. ammonia:ferricytochrome-c oxidoreductase (EC 1.7.2.2), encoded by Shewanella_baltica_S15_bc12__testmultiplegenomes.RAST.CDS.654.
- 2 H+ + Carbamate → CO2 + NH3 in the cytosol_0. carbamate hydro-lyase (EC 3.5.1.110, 4.2.1.104), encoded by unknown gene.
- H2O + NAD + NH3 ⇌ NADH + 2 H+ + Hydroxylamine in the cytosol_0. ammonia NAD plus oxidoreductase (EC 1.7.1.10, 1.7.99.1), encoded by Shewanella_baltica_S15_bc12__testmultiplegenomes.RAST.CDS.1257.

Genes: Shewanella_baltica_S15_bc12__testmultiplegenomes.RAST.CDS.921, Shewanella_baltica_S15_bc12__testmultiplegenomes.RAST.CDS.2459, Shewanella_baltica_S15_bc12__testmultiplegenomes.RAST.CDS.654, Shewanella_baltica_S15_bc12__testmultiplegenomes.RAST.CDS.1257